Sphingolipid metabolism in Homo sapiens
Subsystem of blankName (saracardoso/Metabolic_Models), a genome-scale metabolic model of Homo sapiens. It holds 120 reactions and 134 genes.

1. MAR00738, EC 2.3.1.50
   H+ + palmitoyl-CoA + serine -> 3-dehydrosphinganine + CO2 + CoA  (cytosol)
   Genes: SPTLC1 and SPTLC2 and SPTLC3
   Evidence: PMID 17023427, 9363775, 17331073, 11242114, 10722674, 12704216, 1317856

2. MAR00741, EC 1.1.1.102
   3-dehydrosphinganine + H+ + NADPH -> NADP+ + sphinganine  (cytosol)
   Genes: KDSR
   Evidence: PMID 15328338, 1317856

3. MAR00744, EC 2.7.1.91
   ATP + sphinganine -> ADP + H+ + sphinganine-1-phosphate  (cytosol)
   Genes: SPHK2 or DBP or SPHK1
   Evidence: PMID 10947957, 10751414, 10802064, 11410609, 2061324 Closed in the default model.

4. MAR00746, EC 3.1.3.4
   H2O + sphinganine-1-phosphate -> Pi + sphinganine  (cytosol)
   Genes: PLPP1 or LPIN2 or LPIN3 or LPIN1 or PLPP2 or PLPP3
   Evidence: PMID 12411432, 12815058, 7575445 Closed in the default model.

5. MAR00750, EC 2.3.1.24
   sphinganine + acyl-CoA pool -> CoA + dihydroceramide pool + H+  (cytosol)
   Genes: CERS4 or CERS5 or CERS2 or CERS3 or CERS6 or CERS1
   Evidence: PMID 16793762, 16100120, 18165233, 1317856, 9655376 Closed in the default model.

6. MAR00753, EC 3.5.1.23
   dihydroceramide pool + H2O <-> sphinganine + fatty acid pool  (cytosol)
   Genes: ACER3 or ASAH1 or ACER1 or ACER2 or ASAH2
   Evidence: PMID 12133002, 4475632, 5810070

7. MAR00754, EC 1.14.-.-
   dihydroceramide pool + H+ + NADPH + O2 -> ceramide pool + 2 H2O + NADP+  (cytosol)
   Genes: DEGS1 or DEGS2
   Evidence: PMID 11937514, 9188692, 16137923, 9312549, 9677340, 8449895, 10880336, 10722759, 11937514, 8449895, 11937514, 10722759, 11937514, 8449895, 10880336, 10722759, 10880336 Closed in the default model.

8. MAR00736, EC 2.7.8.27
   ceramide pool + PC-LD pool -> 1,2-diacylglycerol-LD-PC pool + SM pool  (cytosol)
   Genes: SGMS2 or SGMS1
   Evidence: PMID 17449912, 14685263, 19233134, 4339164, 4817756, 17982138

9. MAR00795, EC 3.1.4.12
   H2O + SM pool -> ceramide pool + H+ + phosphocholine  (cytosol)
   Genes: SMPD3 or SMPD2 or SMPD4 or SMPD1 or ENPP7
   Evidence: PMID 10823942, 12885774, 37279 Closed in the default model.

10. MAR00758, EC 2.3.1.24
   ceramide pool + CoA + H+ -> sphingosine + acyl-CoA pool  (cytosol)
   Genes: CERS4 or CERS5 or CERS2 or CERS3 or CERS6 or CERS1
   Evidence: PMID 17713573, 1317856, 9655376

11. MAR00773, EC 2.7.1.91
   ATP + sphingosine -> ADP + H+ + sphingosine-1-phosphate  (cytosol)
   Genes: SPHK2 or DBP or SPHK1
   Evidence: PMID 10947957, 10751414, 10802064, 11410609, 2061324 Closed in the default model.

12. MAR00775, EC 3.1.3.4
   H2O + sphingosine-1-phosphate -> Pi + sphingosine  (cytosol)
   Genes: PLPP1 or LPIN2 or LPIN3 or LPIN1 or PLPP2 or PLPP3
   Evidence: PMID 9705349 Closed in the default model.

13. MAR00779, EC 4.1.2.27
   sphingosine-1-phosphate -> ethanolamine-phosphate + hexadecenal  (cytosol)
   Genes: SGPL1
   Evidence: PMID 18558101, 11018465, 2061324, 5432798

14. MAR00748, EC 4.1.2.27
   ethanolamine-phosphate + hexadecanal -> sphinganine-1-phosphate  (cytosol)
   Genes: SGPL1
   Evidence: PMID 8558101, 11018465, 2061324, 5432798

15. MAR00781, EC 1.3.1.27
   H+ + hexadecenal + NADPH -> hexadecanal + NADP+  (cytosol)

16. MAR00760, EC 2.7.1.138
   ATP + ceramide pool -> ADP + ceramide-1P pool + H+  (cytosol)
   Genes: CERK
   Evidence: PMID 11956206

17. MAR00767, EC 3.1.3.4
   ceramide-1P pool + H2O -> ceramide pool + Pi  (cytosol)
   Genes: PLPP1 or LPIN2 or PLPPR2 or PLPPR4 or PLPPR3 or LPIN3 or LPIN1 or PLPP2 or PLPP5 or PLPP3 or PLPP4
   Evidence: PMID 8403799

18. MAR00761, EC 2.4.1.80
   ceramide pool + UDP-glucose -> glucosylceramide pool + H+ + UDP  (cytosol)
   Genes: UGCG
   Evidence: PMID 10856719 Closed in the default model.

19. MAR00762, EC 3.2.1.45
   glucosylceramide pool + H2O -> ceramide pool + glucose  (cytosol)
   Genes: GBA2 or GBA1 or GBA3
   Evidence: PMID 12133002, 4475632, 5810070 Closed in the default model.

20. Ceramide Diffusion (MAR12040)
   ceramide pool [extracellular] <-> ceramide pool [cytosol]

21. MAR08245
   H2O + SM pool -> sphingosylphosphorylcholine + fatty acid pool  (cytosol) Closed in the default model.

22. MAR08246, EC 3.1.4.12
   H2O + sphingosylphosphorylcholine -> H+ + phosphocholine + sphingosine  (cytosol)
   Genes: SMPD3 or SMPD2 or SMPD4 or SMPD1 or ENPP7 Closed in the default model.

23. MAR08219
   dihydroceramide pool + NADP+ -> ceramide pool + H+ + NADPH  (cytosol)
   Genes: DEGS1 or DEGS2

24. MAR08220
   dihydroceramide pool + FAD -> ceramide pool + FADH2  (cytosol)
   Genes: DEGS1 or DEGS2 Closed in the default model.

25. RE2675C (MAR03238)
   dihydroceramide pool + H+ + NADH + O2 -> ceramide pool + 2 H2O + NAD+  (cytosol)
   Evidence: PMID 10722759, 10880336, 11937514, 8449895 Closed in the default model.

26. MAR00763, EC 2.7.8.3
   CDP-choline + ceramide pool -> CMP + H+ + SM pool  (endoplasmic reticulum)
   Evidence: PMID 10856719, 13610834 Closed in the default model.

27. MAR00783, EC 3.1.3.4
   H2O + sphingosine-1-phosphate -> Pi + sphingosine  (extracellular)
   Genes: PLPP1 or PLPP2 or PLPP3
   Evidence: PMID 9705349 Closed in the default model.

28. MAR08147, EC 2.4.1.-
   glucosylceramide pool + UDP-galactose -> H+ + LacCer pool + UDP  (Golgi apparatus)
   Genes: B3GNT3 Closed in the default model.

29. MAR08148, EC 2.4.1.228
   LacCer pool + UDP-galactose -> globotriaosylceramide + H+ + UDP  (Golgi apparatus)
   Genes: A4GALT

30. MAR08149, EC 2.4.1.79
   globotriaosylceramide + UDP-N-acetyl-D-galactosamine -> globoside + H+ + UDP  (Golgi apparatus)
   Genes: B3GALNT1

31. MAR08150, EC 2.4.1.-
   globoside + UDP-galactose -> galactosylgloboside + H+ + UDP  (Golgi apparatus)
   Genes: B3GALT5

32. MAR08151, EC 2.4.1.-
   galactosylgloboside + UDP-N-acetylglucosamine -> glcnac-gal-globoside + H+ + UDP  (Golgi apparatus)
   Genes: B3GNT3 Closed in the default model.

33. MAR08152, EC 2.4.1.-
   glcnac-gal-globoside + UDP-galactose -> gal-glcnac-gal-globoside + H+ + UDP  (Golgi apparatus)
   Genes: B3GNT3 Closed in the default model.

34. MAR08155, EC 2.4.99.4
   CMP-N-acetylneuraminate + galactosylgloboside -> CMP + H+ + sialyl-galactosylgloboside  (Golgi apparatus)
   Genes: ST3GAL1 or ST3GAL4 or ST3GAL2

35. MAR08156, EC 2.4.99.-
   CMP-N-acetylneuraminate + sialyl-galactosylgloboside -> CMP + H+ + sialyl(1,3)-sialyl(2,6)-galactosylgloboside  (Golgi apparatus)
   Genes: ST6GALNAC2 Closed in the default model.

36. MAR08159, EC 2.4.99.-
   CMP-N-acetylneuraminate + sialyl-galactosylgloboside -> CMP + H+ + sialyl(2,3)-sialyl(2,6)-galactosylgloboside  (Golgi apparatus)
   Genes: ST6GALNAC2 Closed in the default model.

37. MAR08162, EC 2.4.99.8
   CMP-N-acetylneuraminate + sialyl-galactosylgloboside -> CMP + disialylgalactosylgloboside + H+  (Golgi apparatus)
   Genes: ST8SIA1

38. MAR08221, EC 2.4.1.69
   galactosylgloboside + GDP-L-fucose -> fucosyl-galactosylgloboside + GDP + H+  (Golgi apparatus)
   Genes: FUT1 or FUT2 Closed in the default model.

39. MAR08194, EC 2.4.1.-
   globoside + N-acetylgalactosamine -> beta-GalNAc-globoside + H2O  (Golgi apparatus)
   Genes: B3GNT3 Closed in the default model.

40. MAR08198, EC 2.4.1.88
   globoside + UDP-N-acetyl-D-galactosamine -> alpha-GalNAc-globoside + H+ + UDP  (Golgi apparatus)
   Genes: GBGT1 Closed in the default model.

41. MAR08249, EC 2.4.1.-
   globotriaosylceramide + UDP-galactose -> galthcrm heparan sulfate + H+ + UDP  (Golgi apparatus)
   Genes: B3GNT3 Closed in the default model.

42. MAR08250, EC 2.4.1.-
   galthcrm heparan sulfate + UDP-galactose -> galgalthcrm heparan sulfate + H+ + UDP  (Golgi apparatus)
   Genes: B3GNT3 Closed in the default model.

43. MAR08251, EC 2.4.1.-
   galgalthcrm heparan sulfate + UDP-galactose -> galgalgalthcrm heparan sulfate + H+ + UDP  (Golgi apparatus)
   Genes: B3GNT3 Closed in the default model.

44. MAR08165, EC 2.4.1.92
   LacCer pool + UDP-N-acetyl-D-galactosamine -> GA2 + H+ + UDP  (Golgi apparatus)
   Genes: B4GALNT1 Closed in the default model.

45. MAR08166, EC 2.4.1.62
   GA2 + UDP-galactose -> GA1 + H+ + UDP  (Golgi apparatus)
   Genes: B3GALT4 Closed in the default model.

46. MAR08167, EC 2.4.99.4
   CMP-N-acetylneuraminate + GA1 -> CMP + GM1b + H+  (Golgi apparatus)
   Genes: ST3GAL1 or ST3GAL4 or ST3GAL2 Closed in the default model.

47. MAR08168, EC 2.4.99.-, 2.4.99.7
   CMP-N-acetylneuraminate + GM1b -> CMP + GD1alpha + H+  (Golgi apparatus)
   Genes: ST6GALNAC5 or ST6GALNAC4 or ST6GALNAC6 or ST6GALNAC3 Closed in the default model.

48. MAR08169, EC 2.4.99.-
   CMP-N-acetylneuraminate + GD1alpha -> CMP + GT1aalpha + H+  (Golgi apparatus)
   Genes: ST6GALNAC2 Closed in the default model.

49. MAR08170, EC 2.4.99.-
   CMP-N-acetylneuraminate + GT1aalpha -> CMP + GQ1balpha + H+  (Golgi apparatus)
   Genes: ST6GALNAC2 Closed in the default model.

50. MAR08171, EC 2.4.99.-
   CMP-N-acetylneuraminate + GM1b -> CMP + GD1c + H+  (Golgi apparatus)
   Genes: ST8SIA5
   Evidence: PMID 9199191 Closed in the default model.

51. MAR08172, EC 2.4.99.-
   CMP-N-acetylneuraminate + GA2 -> CMP + GM2alpha + H+  (Golgi apparatus)
   Genes: ST6GALNAC2

52. MAR08173, EC 2.4.1.-
   GM2alpha + UDP-galactose -> GM1alpha + H+ + UDP  (Golgi apparatus)
   Genes: B3GNT3

53. MAR08174, EC 2.4.99.-
   CMP-N-acetylneuraminate + GM1alpha -> CMP + GD1beta + H+  (Golgi apparatus)
   Genes: ST6GALNAC2

54. MAR08184, EC 2.4.99.9
   CMP-N-acetylneuraminate + LacCer pool -> CMP + GM3 + H+  (Golgi apparatus)
   Genes: ST3GAL5

55. MAR08179
   CMP-N-acetylneuraminate + GM3 -> CMP + GD3 + H+  (Golgi apparatus)
   Genes: ST8SIA1

56. MAR08180, EC 2.4.99.-
   CMP-N-acetylneuraminate + GD3 -> CMP + GT3 + H+  (Golgi apparatus)
   Genes: ST8SIA5
   Evidence: PMID 9199191

57. MAR08192, EC 2.4.1.92
   GT3 + UDP-N-acetyl-D-galactosamine -> GT2 + H+ + UDP  (Golgi apparatus)
   Genes: B4GALNT1 Closed in the default model.

58. MAR08187, EC 2.4.1.62
   GT2 + UDP-galactose -> GT1c + H+ + UDP  (Golgi apparatus)
   Genes: B3GALT4 Closed in the default model.

59. MAR08176, EC 2.4.99.-
   CMP-N-acetylneuraminate + GT1c -> CMP + GQ1c + H+  (Golgi apparatus)
   Genes: ST6GALNAC2 Closed in the default model.

60. MAR08177, EC 2.4.99.-
   CMP-N-acetylneuraminate + GQ1c -> CMP + GP1c + H+  (Golgi apparatus)
   Genes: ST8SIA5
   Evidence: PMID 1606358 Closed in the default model.

61. MAR08183, EC 2.4.99.-
   CMP-N-acetylneuraminate + GQ1c -> CMP + GP1calpha + H+  (Golgi apparatus)
   Genes: ST8SIA5 Closed in the default model.

62. MAR08228
   acetyl-CoA + GT3 -> 9-O-acetylated-GT3 + CoA  (Golgi apparatus)
   Genes: SLC33A1

63. MAR08191, EC 2.4.1.92
   GD3 + UDP-N-acetyl-D-galactosamine -> GD2 + H+ + UDP  (Golgi apparatus)
   Genes: B4GALNT1 Closed in the default model.

64. MAR08186, EC 2.4.1.62
   GD2 + UDP-galactose -> GD1b + H+ + UDP  (Golgi apparatus)
   Genes: B3GALT4 Closed in the default model.

65. MAR08189, EC 2.4.99.4
   CMP-N-acetylneuraminate + GD1b -> CMP + GT1b + H+  (Golgi apparatus)
   Genes: ST3GAL1 or ST3GAL4 or ST3GAL2 Closed in the default model.

66. MAR08178, EC 2.4.99.-
   CMP-N-acetylneuraminate + GT1b -> CMP + GQ1balpha + H+  (Golgi apparatus)
   Genes: ST6GALNAC6 Closed in the default model.

67. MAR08181, EC 2.4.99.-
   CMP-N-acetylneuraminate + GT1b -> CMP + GQ1b + H+  (Golgi apparatus)
   Genes: ST8SIA5
   Evidence: PMID 9199191 Closed in the default model.

68. MAR08226
   acetyl-CoA + GD3 -> 9-O-acetylated-GD3 + CoA  (Golgi apparatus)
   Genes: SLC33A1

69. MAR08190, EC 2.4.1.92
   GM3 + UDP-N-acetyl-D-galactosamine -> GM2 + H+ + UDP  (Golgi apparatus)
   Genes: B4GALNT1 Closed in the default model.

70. MAR08185, EC 2.4.1.62
   GM2 + UDP-galactose -> GM1 + H+ + UDP  (Golgi apparatus)
   Genes: B3GALT4 Closed in the default model.

71. MAR08188, EC 2.4.99.4
   CMP-N-acetylneuraminate + GM1 -> CMP + GD1a + H+  (Golgi apparatus)
   Genes: ST3GAL1 or ST3GAL4 or ST3GAL2 Closed in the default model.

72. MAR08175, EC 2.4.99.-
   CMP-N-acetylneuraminate + GD1a -> CMP + GT1aalpha + H+  (Golgi apparatus)
   Genes: ST6GALNAC6 Closed in the default model.

73. MAR08182, EC 2.4.99.-
   CMP-N-acetylneuraminate + GD1a -> CMP + GT1a + H+  (Golgi apparatus)
   Genes: ST8SIA5
   Evidence: PMID 9199191 Closed in the default model.

74. MAR08197
   beta-GalNAc-globoside + H+ + UDP -> globoside + UDP-N-acetyl-D-galactosamine  (lysosome) Closed in the default model.

75. MAR08201, EC 3.2.1.49
   alpha-GalNAc-globoside + H+ + UDP -> globoside + UDP-N-acetyl-D-galactosamine  (lysosome)
   Genes: NAGA Closed in the default model.

76. MAR00786, EC 3.2.1.23
   H2O + LacCer pool -> galactose + glucosylceramide pool  (lysosome)
   Genes: LCT and GLB1L and GLB1 and TMPPE

77. MAR08206, EC 2.8.2.11
   D-galactosyl-N-acylsphingosine + PAPS -> H+ + PAP + sulfatide galactocerebroside  (Golgi apparatus)
   Genes: GAL3ST1 Closed in the default model.

78. MAR08209
   H2O + sulfatide galactocerebroside -> D-galactosyl-N-acylsphingosine + H+ + sulfate  (lysosome)
   Genes: ARSA Closed in the default model.

79. MAR08210, EC 3.2.1.46
   D-galactosyl-N-acylsphingosine + H2O -> ceramide pool + galactose  (lysosome)
   Genes: GALC

80. MAR08211
   ceramide pool + H2O -> sphingosine + fatty acid pool  (lysosome)
   Genes: ASAH1

81. MAR08212, EC 2.8.2.11
   digalactosylceramide + PAPS -> digalactosylceramidesulfate + H+ + PAP  (Golgi apparatus)
   Genes: GAL3ST1 Closed in the default model.

82. MAR08217, EC 3.2.1.22
   digalactosylceramide + H2O -> D-galactosyl-N-acylsphingosine + galactose  (lysosome)
   Genes: GLA Closed in the default model.

83. MAR08224
   acetyl-CoA + GD3 -> 9-O-acetylated-GD3 + CoA  (cytosol)
   Genes: SLC33A1

84. MAR08227
   acetyl-CoA + GT3 -> 9-O-acetylated-GT3 + CoA  (cytosol)
   Genes: SLC33A1

85. MAR08233, EC 3.1.3.-
   H2O + sphinganine-1-phosphate -> Pi + sphinganine  (endoplasmic reticulum)
   Genes: SGPP1 Closed in the default model.

86. MAR08235, EC 3.1.3.-
   H2O + sphingosine-1-phosphate -> Pi + sphingosine  (endoplasmic reticulum)
   Genes: SGPP1 Closed in the default model.

87. MAR08238, EC 4.1.2.27
   H2O + sphingosine-1-phosphate -> ethanolamine-phosphate + H+ + palmitate  (endoplasmic reticulum)
   Genes: SGPL1

88. MAR08248, EC 2.4.1.80
   ceramide pool + UDP-glucose -> glucosylceramide pool + H+ + UDP  (endoplasmic reticulum)
   Genes: UGCG Closed in the default model.

89. MAR00765, EC 2.4.1.-
   glucosylceramide pool + UDP-galactose -> H+ + LacCer pool + UDP  (endoplasmic reticulum)
   Genes: GLT8D1 or B4GALT7 or PIGV or PIGB or POMGNT1 or B4GALT1 or UGGT2 or GALNTL5 or GALNT7 or B4GALT2 or A4GNT or B4GALT6 or PIGZ or GLT8D2 or B4GALT4 or GCNT7 or STT3A or UGGT1 or B4GALNT3 or PIGM or OGT or GBGT1 or B3GNT7 or B4GALT5 or B4GALT3 or B3GALT2 or B3GALNT2 or POGLUT1 or STT3B or B4GALNT2 or MGAT5B or B3GNT2 or B3GALT1 or FUT9 or POFUT3 or QTGAL or B3GNT4 or B3GNT5 or B3GNT8 or B3GNT3 or FUT7 or B4GALNT4 or B3GALT5 or B3GLCT or ALG1L1P or FUT4 or POFUT4 or B3GNT6 or GLT6D1 or MGAT4D or B3GNT9 or ALG1L2
   Evidence: PMID 10856719 Closed in the default model.

90. Beta-1, 4 N-Acetylgalactosaminyltransferase (MAR01351), EC 2.4.1.92
   UDP-N-acetyl-D-galactosamine + Galactosyl Glucosyl Ceramide -> GA2 + H+ + UDP  (Golgi apparatus)
   Genes: B4GALNT1
   Evidence: PMID 1601877, 8702839

91. Beta-Galactosidase, Lysosomal (MAR12036)
   H2O + Ganglioside Gm1 -> galactose + GM2  (lysosome)
   Genes: CTSA or GALNS or GLB1 or GM2A or PSAP or NEU1 Closed in the default model.

92. Hexosaminidase A, Lysosomal (MAR12061)
   GM2 + H2O -> GM3 + N-acetylgalactosamine  (lysosome)
   Genes: HEXB and GM2A and HEXA

93. Sialidase, Lysosomal (Neu1) (MAR12065)
   GM3 + H2O -> N-acetylneuraminate + Galactosyl Glucosyl Ceramide  (lysosome)
   Genes: CTSA and GALNS and GLB1 and NEU1

94. Beta-Galactosidase, Lysosomal (MAR12037)
   H2O + GA1 -> galactose + GA2  (lysosome)
   Genes: CTSA or GALNS or GLB1 or GM2A or PSAP or NEU1

95. Hexosaminidase A;Lysosomal Or Hexosaminidase B;Lysosomal (MAR12064)
   H2O + GA2 -> N-acetylgalactosamine + Galactosyl Glucosyl Ceramide  (lysosome)
   Genes: (HEXB and GM2A and HEXA) or (HEXB and GM2A)

96. Beta-Galactosidase, Lysosomal (MAR12038)
   H2O + GD1b -> galactose + GD2  (lysosome)
   Genes: GLB1

97. Hexosaminidase A, Lysosomal (MAR12062)
   H2O + GD2 -> N-acetylgalactosamine + GD3  (lysosome)
   Genes: HEXB and HEXA

98. Alpha-Galactosidase, Lysosomal (MAR12053)
   globotriaosylceramide + H2O -> galactose + Galactosyl Glucosyl Ceramide  (lysosome)
   Genes: GLA and PSAP

99. Sialidase, Cytosol (Neu2) (MAR12066)
   GD1a + H2O -> N-acetylneuraminate + Ganglioside Gm1  (cytosol)
   Genes: NEU2 Closed in the default model.

100. Sialidase, Cytosol (Neu2) (MAR12068)
   H2O + Ganglioside Gm1 -> GA1 + N-acetylneuraminate  (cytosol)
   Genes: NEU2

101. Sialidase, Cytosol (Neu2) (MAR12067)
   GD1b + H2O -> N-acetylneuraminate + Ganglioside Gm1  (cytosol)
   Genes: NEU2

102. Sialidase, Plasma Membrane (Neu3) (MAR12069)
   GD1c + H2O -> N-acetylneuraminate + GM1b  (extracellular) Closed in the default model.

103. Sialidase, Plasma Membrane (Neu3) (MAR12078)
   H2O + GM1b -> N-acetylneuraminate + GA1  (extracellular)
   Genes: NEU3 Closed in the default model.

104. Sialidase, Plasma Membrane (Neu3) (MAR12071)
   H2O + GD1a -> N-acetylneuraminate + Ganglioside Gm1  (extracellular)
   Genes: NEU3 Closed in the default model.

105. Sialidase, Plasma Membrane (Neu3) (MAR12075)
   GQ1b + H2O -> N-acetylneuraminate + GT1b  (extracellular)
   Genes: NEU3 Closed in the default model.

106. Sialidase, Plasma Membrane (Neu3) (MAR12073)
   H2O + GT1b -> N-acetylneuraminate + GD1b  (extracellular)
   Genes: NEU3 Closed in the default model.

107. Sialidase, Plasma Membrane (Neu3) (MAR12072)
   H2O + GD1b -> N-acetylneuraminate + Ganglioside Gm1  (extracellular)
   Genes: NEU3 Closed in the default model.

108. Sialidase, Plasma Membrane (Neu3) (MAR12076)
   H2O + GD2 -> GM2 + N-acetylneuraminate  (extracellular)
   Genes: NEU3 Closed in the default model.

109. Hexosaminidase A, Plasma Membrane (MAR12063)
   H2O + GM2 -> N-acetylgalactosamine + GM3  (extracellular)
   Genes: HEXB and GM2A and HEXA

110. Sialidase, Plasma Membrane (Neu3) (MAR12070)
   H2O + GM3 -> N-acetylneuraminate + Galactosyl Glucosyl Ceramide  (extracellular)
   Genes: NEU3 Closed in the default model.

111. Beta-Galactosidase, Plasma Membrane (MAR12035)
   H2O + Galactosyl Glucosyl Ceramide -> galactose + glucosylceramide pool  (extracellular)
   Genes: GLB1

112. MAR00766, EC 3.2.1.23
   galactose + glucosylceramide pool -> H2O + LacCer pool  (extracellular)
   Genes: LCT or GLB1L or GLB1
   Evidence: PMID 12133002, 4475632, 5810070 Closed in the default model.

113. Beta-Glucosidase, Plasma Membrane (Gba2) (MAR12050)
   glucosylceramide pool + H2O -> glucose + ceramide pool  (extracellular)
   Genes: GBA2 Closed in the default model.

114. Sphingomyelin Synthase 2 (MAR12079)
   PC-LD pool + ceramide pool -> SM pool + 1,2-diacylglycerol-LD-PC pool  (extracellular)
   Genes: SGMS2 Closed in the default model.

115. Alpha-N-Acetylneuraminate Alpha-2, 8-Sialyltransferase (MAR12087)
   GM3 + CMP-N-acetylneuraminate -> CMP + H+ + GD3  (extracellular)
   Genes: ST8SIA4 Closed in the default model.

116. Sialidase, Plasma Membrane (Neu3) (MAR12074)
   H2O + GD3 -> N-acetylneuraminate + GM3  (extracellular)
   Genes: NEU3 Closed in the default model.

117. MAR00735, EC 2.7.8.27
   ceramide pool + PC-LD pool -> SM pool + 1,2-diacylglycerol-LD-PC pool  (Golgi apparatus)
   Genes: SGMS2 or SGMS1
   Evidence: PMID 17449912, 14976195, 14685263, 4339164, 4817756 Closed in the default model.

118. MAR08242, EC 3.1.4.12
   H2O + SM pool -> ceramide pool + H+ + phosphocholine  (Golgi apparatus)
   Genes: SMPD3 Closed in the default model.

119. Sphingomyelin Synthase (MAR12080)
   ceramide pool + PC-LD pool -> SM pool + 1,2-diacylglycerol-LD-PC pool  (nucleus) Closed in the default model.

120. Neutral Sphingomyelinase (MAR12086)
   H2O + SM pool -> H+ + ceramide pool + phosphocholine  (nucleus)
   Genes: SMPD3 Closed in the default model.